One subsystem of KBase model GCF_001685465.1, a genome-scale metabolic model of Vibrio scophthalmi: 12 reactions and 10 genes.
The model file names no subsystems; reactions are grouped by the subsystem or pathway that their identifiers have in BiGG, VMH, KEGG or MetaCyc, so a group may be only a fragment of its pathway.

1. ATP:pantothenate 4'-phosphotransferase, EC 2.7.1.33
   ATP + PAN <-> ADP + H+ + 4-phosphopantothenate  (cytosol)
   Genes: VSVS12_RS14515
   KEGG R03018

2. (R)-4'-Phosphopantothenate:L-cysteine ligase, EC 6.3.2.5
   CTP + L-Cysteine + 4-phosphopantothenate -> PPi + CMP + 2 H+ + (R)-4'-Phosphopantothenoyl-L-cysteine  (cytosol)
   Genes: VSVS12_RS01635
   KEGG R04231

3. N-[(R)-4'-Phosphopantothenoyl]-L-cysteine carboxy-lyase, EC 4.1.1.36
   H+ + (R)-4'-Phosphopantothenoyl-L-cysteine -> CO2 + Phosphopantetheine  (cytosol)
   Genes: VSVS12_RS01635
   KEGG R03269

4. ATP:pantetheine-4'-phosphate adenylyltransferase, EC 2.7.7.3
   ATP + Phosphopantetheine <-> PPi + Dephospho-CoA  (cytosol)
   Genes: VSVS12_RS01670
   KEGG R03035

5. ATP:dephospho-CoA 3'-phosphotransferase, EC 2.7.1.24
   ATP + Dephospho-CoA -> ADP + CoA + H+  (cytosol)
   Genes: VSVS12_RS13635
   KEGG R00130

6. (R)-4'-Phosphopantothenate:L-cysteine ligase, EC 6.3.2.5, 6.3.2.51
   ATP + L-Cysteine + 4-phosphopantothenate -> PPi + AMP + 2 H+ + (R)-4'-Phosphopantothenoyl-L-cysteine  (cytosol)
   Genes: VSVS12_RS01635
   KEGG R04230

7. (R)-Pantoate:NADP+ 2-oxidoreductase, EC 1.1.1.169
   NADP + Pantoate <-> NADPH + H+ + 2-Dehydropantoate  (cytosol)
   Genes: VSVS12_RS00575 or VSVS12_RS04065
   KEGG R02472

8. 5,10-Methylenetetrahydrofolate:3-methyl-2-oxobutanoate hydroxymethyltransferase, EC 2.1.2.11
   H2O + 3-Methyl-2-oxobutanoate + 5-10-Methylenetetrahydrofolate <-> Tetrahydrofolate + 2-Dehydropantoate  (cytosol)
   Genes: VSVS12_RS03385
   KEGG R01226

9. 2,3-Dihydroxy-3-methylbutanoate:NADP+ oxidoreductase (isomerizing), EC 1.1.1.86
   NADPH + H+ + ALCTT <-> NADP + 2,3-Dihydroxy-isovalerate  (cytosol)
   Genes: VSVS12_RS00575
   KEGG R03051

10. 2,3-Dihydroxy-3-methylbutanoate hydro-lyase, EC 4.2.1.9
   2,3-Dihydroxy-isovalerate -> H2O + 3-Methyl-2-oxobutanoate  (cytosol)
   Genes: VSVS12_RS01115
   KEGG R01209

11. [Acyl-carrier-protein] 4'-pantetheine-phosphohydrolase, EC 3.1.4.14
   H2O + ACP -> 2 H+ + Phosphopantetheine + apo-ACP  (cytosol)
   Genes: VSVS12_RS18740
   KEGG R01623

12. CoA:apo-[acyl-carrier-protein] pantetheinephosphotransferase, EC 2.7.8.-, 2.7.8.7
   CoA + apo-ACP <-> Adenosine 3-5-bisphosphate + ACP  (cytosol)
   Genes: VSVS12_RS13055
   KEGG R01625

Genes: VSVS12_RS01635, VSVS12_RS01115, VSVS12_RS13635, VSVS12_RS01670, VSVS12_RS18740, VSVS12_RS13055, VSVS12_RS14515, VSVS12_RS00575, VSVS12_RS04065, VSVS12_RS03385

Subsystem: Pantothenate and CoA biosynthesis